1196169.3 (emmamglass/PATHGENN): Thiamine metabolism
Organism: Listeria monocytogenes serotype 1/2a str. 10-0933
10 reactions and 12 genes.
The model file names no subsystems; reactions are grouped by the subsystem or pathway that their identifiers have in BiGG, VMH, KEGG or MetaCyc, so a group may be only a fragment of its pathway.
Gene identifiers with a prefix, such as lms:LMLG_0734, appear to be sequence matches in KEGG and can belong to other species.

- 4-Methyl-5--2-hydroxyethyl-thiazole + ATP ⇌ 4-Methyl-5--2-phosphoethyl-thiazole + ADP + H+ in the cytosol. Hydroxyethylthiazole Kinase (EC 2.7.1.50), encoded by lms:LMLG_0734.
- 4-Amino-2-methyl-5-diphosphomethylpyrimidine + H+ + 4-Methyl-5--2-phosphoethyl-thiazole ⇌ PPi + Thiamine phosphate in the cytosol. Tmp-Ppase (EC 2.5.1.3), encoded by lms:LMLG_0732.
- Thiamine phosphate + H2O → Thiamin + Phosphate + H+ in the cytosol. Rxnqt-4191.D (EC 3.1.3.-, 3.1.3.100, 3.1.3.2), encoded by lmoq:LM6179_2074 or llm:llmg_1854 or ach:Achl_0061 or lmo:lmo1819 or psuu:Psuf_007680.
- ATP + Thiamin ⇌ AMP + TPP + H+ in the cytosol. Thiamine Pyrophosphokinase (EC 2.7.6.2), encoded by lmo:lmo1817.
- TPP + H2O ⇌ Phosphate + H+ + Thiamine phosphate in the cytosol. Thiamin Diphosphate Phosphohydrolase (EC 3.6.1.15), encoded by lmoq:LM6179_2074 or ach:Achl_0061 or lmo:lmo1819 or psuu:Psuf_007680.
- ADP + Thiamine phosphate → ATP + Thiamin in the cytosol. ATP:thiamine phosphotransferase (EC 2.7.1.89), encoded by mthd:A3224_15630.
- Toxopyrimidine + ATP ⇌ ADP + H+ + 4-Amino-5-phosphomethyl-2-methylpyrimidine in the cytosol. Hydroxymethylpyrimidine Kinase (Phosphorylating) (EC 2.7.1.49), encoded by lmn:LM5578_0355.
- 4-Amino-5-phosphomethyl-2-methylpyrimidine + ATP ⇌ ADP + 4-Amino-2-methyl-5-diphosphomethylpyrimidine in the cytosol. Hydroxymethylpyrimidine Phosphokinase (EC 2.7.4.7), encoded by lmn:LM5578_0355.
- Toxopyrimidine + 4-Methyl-5--2-hydroxyethyl-thiazole → H2O + Thiamin in the cytosol. Thiamin Hydrolase (EC 3.5.99.2), encoded by lms:LMLG_0735.
- Pyruvate + H+ + Glyceraldehyde3-phosphate → CO2 + 1-deoxy-D-xylulose5-phosphate in the cytosol. 1-Deoxy-D-Xylulose-5-Phosphate Synthase (EC 2.2.1.7), encoded by lmos:LMOSLCC7179_1335.